Cardiolipin Biosynthesis CL(a-13:0/i-13:0/i-21:0/i-12:0)[rac] (PW387468)

Organism: Homo sapiens
Category: Metabolic

Reactions among these elements:
1. Dihydroxyacetone phosphate + NADH => Glycerol 3-phosphate + NAD; enzyme: Glycerol-3-phosphate dehydrogenase [NAD(+)], cytoplasmic (GPD1)
2. Anteisotridecanoyl-CoA + Glycerol 3-phosphate => Coenzyme A + LysoPA(a-13:0/0:0); enzyme: Glycerol-3-phosphate acyltransferase (GPAM)
3. LysoPA(a-13:0/0:0) + Isotridecanoyl-CoA => PA(a-13:0/i-13:0) + Coenzyme A; enzyme: 1-Acyl-sn-glycerol-3-phosphate acyltransferase epsilon (AGPAT5)
4. Cytidine triphosphate + PA(a-13:0/i-13:0) => Pyrophosphate + CDP-DG(a-13:0/i-13:0); enzyme: Phosphatidate cytidylyltransferase 2 (CDS2)
5. CDP-DG(a-13:0/i-13:0) + Glycerol 3-phosphate => PGP(a-13:0/i-13:0) + Cytidine monophosphate; enzyme: CDP-diacylglycerol--glycerol-3-phosphate 3-phosphatidyltransferase, mitochondrial (PGS1)

Proteins:
Glycerol-3-phosphate dehydrogenase [NAD(+)], cytoplasmic (GPD1, P21695); 1-Acyl-sn-glycerol-3-phosphate acyltransferase epsilon (AGPAT5, Q9NUQ2); Phosphatidate cytidylyltransferase 2 (CDS2, O95674); CDP-diacylglycerol--glycerol-3-phosphate 3-phosphatidyltransferase, mitochondrial (PGS1, Q32NB8); Phosphatidylglycerophosphatase and protein-tyrosine phosphatase 1 (PTPMT1, Q8WUK0); Cardiolipin synthase (CRLS1, Q9UJA2); Glycerol-3-phosphate acyltransferase

Genes in the diagram:
GPAM

Metabolites:
Anteisotridecanoyl-CoA; CDP-DG(a-13:0/i-13:0); CDP-DG(i-21:0/i-12:0); Coenzyme A; Cytidine monophosphate; Cytidine triphosphate; Dihydroxyacetone phosphate; Glycerol 3-phosphate; Hydrogen Ion; Isotridecanoyl-CoA; LysoPA(a-13:0/0:0); NAD; NADH; PA(a-13:0/i-13:0); PG(16:0/16:0); PGP(a-13:0/i-13:0); Phosphate; Pyrophosphate; Water

Summary:
Cardiolipin (CL) is an important component of the inner mitochondrial membrane where it constitutes about 20% of the total lipid composition. It is essential for the optimal function of numerous enzymes that are involved in mitochondrial energy metabolism (Wikipedia). Cardiolipin biosynthesis occurs mainly in the mitochondria, but there also exists an alternative synthesis route for CDP-diacylglycerol that takes place in the endoplasmic reticulum. This second route may supplement this pathway. All membrane-localized enzymes are coloured dark green in the image. First, dihydroxyacetone phosphate (or glycerone phosphate) from glycolysis is used by the cytosolic enzyme glycerol-3-phosphate dehydrogenase [NAD(+)] to synthesize sn-glycerol 3-phosphate. Second, the mitochondrial outer membrane enzyme glycerol-3-phosphate acyltransferase esterifies an acyl-group to the sn-1 position of sn-glycerol 3-phosphate to form 1-acyl-sn-glycerol 3-phosphate (lysophosphatidic acid or LPA). Third, the enzyme 1-acyl-sn-glycerol-3-phosphate acyltransferase converts LPA into phosphatidic acid (PA or 1,2-diacyl-sn-glycerol 3-phosphate) by esterifying an acyl-group to the sn-2 position of the glycerol backbone. PA is then transferred to the inner mitochondrial membrane to continue cardiolipin synthesis. Fourth, magnesium-dependent phosphatidate cytidylyltransferase catalyzes the conversion of PA into CDP-diacylglycerol. Fifth, CDP-diacylglycerol--glycerol-3-phosphate 3-phosphatidyltransferase synthesizes phosphatidylglycerophosphate (PGP). Sixth, phosphatidylglycerophosphatase and protein-tyrosine phosphatase dephosphorylates PGP to form phosphatidylglycerol (PG). Last, cardiolipin synthase catalyzes the synthesis of cardiolipin by transferring a phosphatidyl group from a second CDP-diacylglycerol to PG. It requires a divalent metal cation cofactor.

References:
PMID 16678169, PMID 21173190, PMID 22409430, PMID 16460752